AGORA2 Bifidobacterium animalis subsp lactis BS 01: Methionine and cysteine metabolism
Organism: Bifidobacterium animalis subsp lactis BS 01
20 reactions and 28 genes.

1. Methyltransferase, EC 2.1.1.-
   5 Methyltetrahydropteroyltri L glutamate + S-Adenosyl-L-homocysteine + proton ⇌ S-Adenosyl-L-methionine + Tetrahydropteroyltri L glutamate  (cytosol)
   Genes: FEM_RS04585

2. S-adenosylhomocysteine nucleosidase reversible, EC 3.2.2.9
   S-Adenosyl-L-homocysteine + Water ⇌ Adenine + S-Ribosyl-L-homocysteine  (cytosol)
   Genes: (WP_004268494.1 or FEM_RS01905) and FEM_RS01905

3. S-ribosylhomocysteine cleavage enzyme, EC 4.4.1.21
   S-Ribosyl-L-homocysteine → 4,5-dihydroxy-2,3-pentanedione + L-homocysteine  (cytosol)
   Genes: FEM_RS03105

4. O-Acetyl-L-homoserine acetate-lyase, EC 2.5.1.49
   O-Acetyl-L-homoserine + Reduced thioredoxin + thiosulfate(2-) ⇌ Acetate + proton + L-homocysteine + Sulfite + Oxidized thioredoxin  (cytosol)
   Genes: FEM_RS05465 or FEM_RS02370 or FEM_RS02725 or WP_004268680.1 or FEM_RS02375

5. Cystathionine Beta-Synthase, EC 4.2.1.22
   L-homocysteine + L-serine → L-cystathionine + Water  (cytosol)
   Genes: 911598.3.619_8.peg

6. Cystathionine G-Lyase, EC 4.4.1.1
   L-cystathionine + Water → 2-Oxobutanoate + L-cysteine + Ammonium  (cytosol)
   Genes: FEM_RS03010 or FEM_RS02365

7. Cysteine Desulfhydrase, EC 4.4.1.1
   L-cysteine + Water → Hydrogen sulfide + Ammonium + Pyruvate  (cytosol)
   Genes: (FEM_RS02365 or FEM_RS03010) or (WP_004268678.1 or FEM_RS05515)

8. O-acetylhomoserine (thiol)-lyase, EC 2.5.1.49
   O-Acetyl-L-homoserine + Hydrogen sulfide → Acetate + proton + L-homocysteine  (cytosol)
   Genes: 911598.3.1107.peg or 911598.3.487.peg or 911598.3.488.peg

9. 5 methyltetrahydropteroyltriglutamate homocysteine S methyltransferase, EC 2.1.1.14
   5 Methyltetrahydropteroyltri L glutamate + L-homocysteine → L-methionine + Tetrahydropteroyltri L glutamate  (cytosol)
   Genes: 911598.3.928_18.peg

10. Methionine Adenosyltransferase, EC 2.5.1.6
   ATP + Water + L-methionine → S-Adenosyl-L-methionine + hydrogenphosphate + Diphosphate  (cytosol)
   Genes: FEM_RS03335

11. L-methionine-S-oxide reductase, reversible, EC 1.8.4.13, 1.8.4.14
   L-Methionine Sulfoxide + Reduced thioredoxin ⇌ Water + L-methionine + Oxidized thioredoxin  (cytosol)
   Genes: FEM_RS05375

12. cysteine synthase, EC 2.5.1.47
   O-Acetyl-L-serine + Hydrogen sulfide → Acetate + L-cysteine + proton  (cytosol)
   Genes: 911598.3.619_8.peg

13. O-succinylhomoserine lyase reversible, EC 4.2.99.9
   L-cysteine + O-Succinyl-L-homoserine ⇌ L-cystathionine + proton + Succinate  (cytosol)
   Genes: WP_004218806.1

14. cystathionine b-lyase, EC 4.4.1.8
   L-cystathionine + Water → L-homocysteine + Ammonium + Pyruvate  (cytosol)
   Genes: 911598.3.994_12.peg

15. O-succinylhomoserine lyase (H2S), irreversible, EC 4.2.99.9
   Hydrogen sulfide + O-Succinyl-L-homoserine → proton + L-homocysteine + Succinate  (cytosol)
   Genes: FEM_RS05465 or FEM_RS02725 or FEM_RS02370

16. homoserine O-trans-acetylase, EC 2.3.1.31
   Acetyl-CoA + L-homoserine ⇌ O-Acetyl-L-homoserine + Coenzyme A  (cytosol)
   Genes: 911598.3.1478.peg

17. 3-Mercaptolactate:NAD+ Oxidoreductase, EC 1.1.1.27
   3-Mercaptolactate + Nicotinamide adenine dinucleotide ⇌ proton + 3-mercaptopyruvate + Nicotinamide adenine dinucleotide - reduced  (cytosol)
   Genes: FEM_RS01810 or WP_004218626.1 or FEM_RS06250

18. Serine acetyltransferase (EC 2.3.1.30)
   Acetyl-CoA + L-serine → O-Acetyl-L-serine + Coenzyme A  (cytosol)
   Genes: 911598.3.217_4.peg

19. O-succinylhomoserine lyase (elimination)
   Water + O-Succinyl-L-homoserine → 2-Oxobutanoate + proton + Ammonium + Succinate  (cytosol)
   Genes: WP_004218806.1

20. L-Serine Ammonia-Lyase Ec:4.3.1.17
   L-serine → Ammonium + Pyruvate  (cytosol)
   Genes: FEM_RS05210 and FEM_RS05210